Fructose and mannose metabolism in Streptococcus pyogenes NZ131
Subsystem of 471876.6 (emmamglass/Bacterial_Pathogens_GENRE_Database), a genome-scale metabolic model of Streptococcus pyogenes NZ131. It holds 8 reactions and 15 genes.
The model file names no subsystems; reactions are grouped by the subsystem or pathway that their identifiers have in BiGG, VMH, KEGG or MetaCyc, so a group may be only a fragment of its pathway.
Identifiers like spy:SPy_1739 are KEGG genes, often of other species, which seem to stand in for this genome's matching genes.

reaction | equation | compartment | EC | gene rule | PMID
Protein-N(pai)-phosphohistidine:sugar N(pai)-phosphotransferase | beta-D-Mannose + Protein N-pros-phosphohistidine <-> D-mannose-6-phosphate + Protein histidine | cytosol | 2.7.1.69 | spy:SPy_1739 or soz:Spy49_0833 or soz:Spy49_0835 or soz:Spy49_1356 or soz:Spy49_0836 or spz:M5005_Spy1479 or ctyk:CTK_C03120 | -
D-mannose-6-phosphate aldose-ketose-isomerase | D-mannose-6-phosphate <-> 6-O-phosphonato-beta-D-fructofuranose | cytosol | 5.3.1.8 | spy:SPy_1810 | -
ATP:D-fructose 6-phosphotransferase | ATP + D-Fructose <-> ADP + H+ + 6-O-phosphonato-beta-D-fructofuranose | cytosol | 2.7.1.1, 2.7.1.4 | soz:Spy49_1413c | -
Protein-N(pai)-phosphohistidine:sugar N(pai)-phosphotransferase | D-Fructose + Protein N-pros-phosphohistidine <-> D-fructose-1-phosphate + Protein histidine | cytosol | 2.7.1.69 | paet:NCTC13378_01994 or soz:Spy49_0674 | -
Fructose-1-Phosphate Kinase | ATP + D-fructose-1-phosphate <-> ADP + H+ + D-fructose-1,6-bisphosphate | cytosol | 2.7.1.56 | soz:Spy49_0673 | -
D-Fructose 1-phosphate D-glyceraldehyde-3-phosphate-lyase | D-fructose-1-phosphate <-> D-Glyceraldehyde + Glycerone-phosphate | cytosol | 4.1.2.13 | spy:SPy_1889 | -
Protein-N(pai)-phosphohistidine:sugar N(pai)-phosphotransferase | D-Mannitol + Protein N-pros-phosphohistidine <-> 1-O-phosphonato-D-mannitol + Protein histidine | cytosol | 2.7.1.69 | dat:HRM2_08670 | -
D-Allose-6-Phosphate Aldose-Ketose-Isomerase | D-Allose 6-phosphate <-> Allulose 6-phosphate | cytosol | 5.3.1.- | sacz:AOT14_00350 | -